Skeletal Muscle ['T3(81385)'] (ACabbia/tissueModels-distance): Purine catabolism
Organism: an organism or community that the file does not name
6 reactions and 12 genes.
The model file names no subsystems; reactions are grouped by the subsystem or pathway that their identifiers have in BiGG, VMH, KEGG or MetaCyc, so a group may be only a fragment of its pathway.

1. Pyrophosphate phosphohydrolase EC:3.6.1.1 (r0009)
   H2O + diphosphate(3-) -> H+ + 2 phosphate  (peroxisome)
   Genes: HGNC:28883 or HGNC:30042 or HGNC:9226

2. Adenosine 5-monophosphate phosphohydrolase Purine metabolism EC:3.1.3.5 (r0047)
   AMP(2-) + H2O -> adenosine + phosphate  (mitochondrion)
   Genes: HGNC:15769 or HGNC:17144 or HGNC:17818 or HGNC:17820 or HGNC:17819 or HGNC:38831 or HGNC:8021 or HGNC:8022

3. AMP:pyrophosphate phosphoribosyltransferase Purine metabolism EC:2.4.2.7 (r0051), EC 2.4.2.8
   AMP(2-) + diphosphate(3-) <-> adenine + 5-O-phosphonato-alpha-D-ribofuranosyl diphosphate(5-)  (extracellular space)
   Genes: HGNC:626

4. Mitochondrial Carrier (MC) TCDB:2.A.29.20.1 (r0812)
   AMP(2-) [peroxisome] + ATP(4-) [cytoplasm] <-> AMP(2-) [cytoplasm] + ATP(4-) [peroxisome]

5. Utilized transport (r0860), EC 2.7.4.6
   ADP(3-) [cytoplasm] + ATP(4-) [peroxisome] <-> ADP(3-) [peroxisome] + ATP(4-) [cytoplasm]

6. Facilitated diffusion (r0853)
   ATP(4-) [cytoplasm] + phosphate [mitochondrion] -> ATP(4-) [mitochondrion] + phosphate [cytoplasm]